Nucleotide interconversion in Rhodococcus rhodochrous ATCC 17895
Subsystem of AGORA2 Rhodococcus rhodochrous ATCC 17895, a genome-scale metabolic model of Rhodococcus rhodochrous ATCC 17895, version 2.01. It holds 51 reactions and 45 genes.

1. Adenylate Kinase, EC 2.7.4.3
   AMP + ATP ⇌ 2 ADP  (cytosol)
   Genes: L299_RS0114750 or L299_RS0108420
   Rhea 12976; KEGG R00127; MetaNetX MNXR95450

2. Adenylate Cyclase, EC 4.6.1.1
   ATP → 3,5-cyclic AMP(1-) + Diphosphate  (cytosol)
   Genes: (L299_RS0130110 or L299_RS0117535 or L299_RS0130840 or L299_RS0115210 or L299_RS0103445 or L299_RS0103405) or (L299_RS0130110 or L299_RS0115210 or L299_RS0103445 or L299_RS0103405 or L299_RS0130840 or L299_RS0117535)
   Rhea 15392; KEGG R00089; MetaNetX MNXR95444

3. ADPribose Diphosphatase, EC 3.6.1.13
   ADPribose + H2O → AMP + 2 H+ + alpha-D-Ribose 5-phosphate  (cytosol)
   Genes: L299_RS0101850
   MetaNetX MNXR95480

4. Adenylosuccinate Synthase, EC 6.3.4.4
   L-aspartate + GTP + IMP → N6-(1,2-Dicarboxyethyl)-AMP + GDP + 2 H+ + phosphate  (cytosol)
   Genes: L299_RS0128580 or L299_RS0103435
   Rhea 15756; KEGG R01135; MetaNetX MNXR95495

5. 3, 5-Bisphosphate Nucleotidase, EC 3.1.3.7, 3.1.3.97
   H2O + adenosine 3,5-bismonophosphate(4-) → AMP + phosphate  (cytosol)
   Rhea 10043; KEGG R00188; MetaNetX MNXR96321

6. ATPcytidine 5-Phosphotransferase, EC 2.7.1.213, 2.7.1.48
   ATP + Cytidine → ADP + CMP + H+  (cytosol)
   Genes: L299_RS0110485 or L299_RS0110055
   Rhea 24677; KEGG R00513; MetaNetX MNXR97041

7. cytidine kinase (GTP), EC 2.7.1.213, 2.7.1.48
   Cytidine + GTP → CMP + GDP + H+  (cytosol)
   Genes: L299_RS0110485 or L299_RS0110055
   Rhea 28165; KEGG R00517; MetaNetX MNXR97042

8. Cytidylate Kinase (CMP), EC 2.7.4.14, 2.7.4.25
   ATP + CMP ⇌ ADP + CDP  (cytosol)
   Genes: L299_RS0101880
   Rhea 11603; KEGG R00512; MetaNetX MNXR97047

9. Nucleoside-Diphosphate Kinase (ATP:CDP), EC 2.7.4.6
   ATP + CDP ⇌ ADP + CTP  (cytosol)
   Genes: L299_RS0119190
   Rhea 25240; KEGG R00570; MetaNetX MNXR101936

10. Ribonucleoside-Diphosphate Reductase (CDP), EC 1.17.4.1
   CDP + Reduced thioredoxin → dCDP + H2O + Oxidized thioredoxin  (cytosol)
   Genes: L299_RS36175 and L299_RS0100915 and L299_RS0100935
   KEGG R02024; MetaNetX MNXR104064

11. Cytidylate Kinase (dCMP), EC 2.7.4.13, 2.7.4.14, 2.7.4.25
   ATP + dCMP ⇌ ADP + dCDP  (cytosol)
   Genes: L299_RS0101880
   Rhea 25097; KEGG R01665; MetaNetX MNXR97053

12. Nucleoside-Diphosphate Kinase (ATP:dCDP), EC 2.7.4.6
   ATP + dCDP ⇌ ADP + dCTP  (cytosol)
   Genes: L299_RS0119190
   Rhea 27681; KEGG R02326; MetaNetX MNXR101939

13. Deoxyguanylate Kinase (dGMP:ATP), EC 2.7.4.12, 2.7.4.13, 2.7.4.8
   ATP + dGMP ⇌ ADP + dGDP  (cytosol)
   Genes: L299_RS0103150
   Rhea 12700; KEGG R02090; MetaNetX MNXR97320

14. Nucleoside-Diphosphate Kinase (ATP:dGDP), EC 2.7.4.6
   ATP + dGDP ⇌ ADP + dGTP  (cytosol)
   Genes: L299_RS0119190
   Rhea 27693; KEGG R01857; MetaNetX MNXR96118

15. Nucleoside triphosphate tripolyhydrolase, EC 3.1.5.1
   dGTP + H2O → Deoxyguanosine + triphosphate(5-)  (cytosol)
   Genes: L299_RS0119665
   MetaNetX MNXR69563

16. adenylate kinase (Inorganic triphosphate), EC 2.7.4.3
   AMP + triphosphate(5-) ⇌ ADP + Diphosphate  (cytosol)
   Genes: L299_RS0108420 or L299_RS0114750
   MetaNetX MNXR480

17. Deoxyuridine Phosphorylase, EC 2.4.2.1, 2.4.2.2, 2.4.2.3, 2.4.2.4
   Deoxyuridine + phosphate ⇌ 2-Deoxy-D-ribose 1-phosphate + uracil  (cytosol)
   Genes: L299_RS0112060
   Rhea 22827; KEGG R02484; MetaNetX MNXR97818

18. Guanylate Kinase (GMP:ATP), EC 2.7.4.8
   ATP + GMP ⇌ ADP + GDP  (cytosol)
   Genes: L299_RS0103150
   Rhea 20783; KEGG R00332; MetaNetX MNXR100144

19. IMP Dehydrogenase, EC 1.1.1.205
   H2O + IMP + NAD+ → H+ + NADH + Xanthosine 5-phosphate  (cytosol)
   Genes: L299_RS0102690 or L299_RS0106925 or L299_RS0108670
   Rhea 11711; KEGG R01130; MetaNetX MNXR100830

20. 5-Nucleotidase (XMP), EC 3.1.3.5
   H2O + Xanthosine 5-phosphate → phosphate + xanthosine  (cytosol)
   Genes: L299_RS0128170
   Rhea 28533; KEGG R02719; MetaNetX MNXR102029

21. Purine-Nucleoside Phosphorylase (Xanthosine), EC 2.4.2.-, 2.4.2.1
   phosphate + xanthosine ⇌ alpha-D-Ribose 1-phosphate + Xanthine  (cytosol)
   Genes: L299_RS0112060
   Rhea 27641; KEGG R02297; MetaNetX MNXR103349

22. Purine-Nucleoside Phosphorylase (Adenosine), EC 2.4.2.1
   Adenosine + phosphate ⇌ Adenine + alpha-D-Ribose 1-phosphate  (cytosol)
   Genes: L299_RS0112060
   Rhea 27645; KEGG R01561; MetaNetX MNXR103343

23. Xanthosine hydrolase, EC 3.2.2.8
   H2O + xanthosine → D-ribose + Xanthine  (cytosol)
   Genes: L299_RS0102720
   MetaNetX MNXR70077

24. Inosine hydrolase, EC 3.2.2.8
   H2O + Inosine → Hypoxanthine + D-ribose  (cytosol)
   Genes: L299_RS0102720
   MetaNetX MNXR69281

25. hypoxanthine dehydrogenase, EC 1.17.1.4
   H2O + Hypoxanthine + NAD+ → H+ + NADH + Xanthine  (cytosol)
   Genes: L299_RS0131190 or (L299_RS0111870 or L299_RS0129975) or (L299_RS0111865 or L299_RS0129980) or (L299_RS0129975 or L299_RS0111870)
   Rhea 24673; KEGG R01768; MetaNetX MNXR100747

26. Nucleoside-Diphosphate Kinase (ATP:GDP), EC 2.7.4.6
   ATP + GDP ⇌ ADP + GTP  (cytosol)
   Genes: L299_RS0119190
   Rhea 27689; KEGG R00330; MetaNetX MNXR96119

27. Nucleoside-Diphosphate Kinase (ATP:UDP), EC 2.7.4.6
   ATP + UDP ⇌ ADP + UTP  (cytosol)
   Genes: L299_RS0119190
   Rhea 25101; KEGG R00156; MetaNetX MNXR101935

28. CTP Synthase (NH3), EC 6.3.4.2
   ATP + Ammonium + UTP → ADP + CTP + 2 H+ + phosphate  (cytosol)
   Genes: L299_RS0101845
   Rhea 16600; KEGG R00571; MetaNetX MNXR96944

29. UTPcytidine 5-phosphotransferase, EC 2.7.1.48
   Cytidine + UTP → CMP + H+ + UDP  (cytosol)
   Genes: L299_RS0110055 or L299_RS0110485
   MetaNetX MNXR73672

30. 5-Nucleotidase (dAMP), EC 3.1.3.5, 3.1.3.89
   dAMP(2-) + H2O → 2-deoxyadenosine + phosphate  (cytosol)
   Genes: L299_RS0128170
   Rhea 29374; KEGG R02088; MetaNetX MNXR102036

31. Deoxyadenosine Deaminase, EC 3.5.4.4
   2-deoxyadenosine + H2O + H+ → Deoxyinosine + Ammonium  (cytosol)
   Genes: L299_RS0123460 or L299_RS0112100
   Rhea 28193; KEGG R02556; MetaNetX MNXR97076

32. 5-Nucleotidase (AMP), EC 3.1.3.5
   AMP + H2O → Adenosine + phosphate  (cytosol)
   Genes: L299_RS0128170
   Rhea 29378; KEGG R00183; MetaNetX MNXR102037

33. Adenosine Kinase, EC 2.7.1.20, 2.7.1.74
   Adenosine + ATP → ADP + AMP + H+  (cytosol)
   Genes: L299_RS0126025
   Rhea 20827; KEGG R00185; MetaNetX MNXR95456

34. 5-Nucleotidase (dGMP), EC 3.1.3.5, 3.1.3.89
   dGMP + H2O → Deoxyguanosine + phosphate  (cytosol)
   Genes: L299_RS0128170
   Rhea 29382; KEGG R01968; MetaNetX MNXR102038

35. 5-Nucleotidase (GMP), EC 3.1.3.5
   GMP + H2O → Guanosine + phosphate  (cytosol)
   Genes: L299_RS0128170
   Rhea 27717; KEGG R01227; MetaNetX MNXR100381

36. Guanosine ribohydrolase, EC 3.2.2.1
   Guanosine + H2O → Guanine + D-ribose  (cytosol)
   Genes: L299_RS0102720
   MetaNetX MNXR69180

37. Ribonucleoside-Diphosphate Reductase (ADP), EC 1.17.4.1
   ADP + Reduced thioredoxin → dADP + H2O + Oxidized thioredoxin  (cytosol)
   Genes: L299_RS0100935 and L299_RS0100915 and L299_RS36175
   KEGG R02017; MetaNetX MNXR104060

38. guanylate kinase (GMPdATP), EC 2.7.4.8
   dATP + GMP ⇌ dADP + GDP  (cytosol)
   Genes: L299_RS0103150
   MetaNetX MNXR69139

39. Nucleoside-Diphosphate Kinase (ATP:dADP), EC 2.7.4.6
   ATP + dADP ⇌ ADP + dATP  (cytosol)
   Genes: L299_RS0119190
   Rhea 27677; KEGG R01137; MetaNetX MNXR101940

40. ATP:AMP Phosphotransferase Ec:2.7.4.11
   ATP + dAMP(2-) ⇌ ADP + dADP  (cytosol)
   Genes: L299_RS0114750 or L299_RS0108420
   MetaNetX MNXR68634

41. Ribonucleoside-Diphosphate Reductase (GDP), EC 1.17.4.1
   GDP + Reduced thioredoxin → dGDP + H2O + Oxidized thioredoxin  (cytosol)
   Genes: L299_RS0100915 and L299_RS0100935 and L299_RS36175
   KEGG R02019; MetaNetX MNXR104062

42. Ribonucleoside-Diphosphate Reductase (UDP), EC 1.17.4.1
   Reduced thioredoxin + UDP → dUDP + H2O + Oxidized thioredoxin  (cytosol)
   Genes: L299_RS36175 and L299_RS0100915 and L299_RS0100935
   KEGG R02018; MetaNetX MNXR104066

43. Nucleoside-Diphosphate Kinase (ATP:dUDP), EC 2.7.4.6
   ATP + dUDP ⇌ ADP + dUTP  (cytosol)
   Genes: L299_RS0119190
   Rhea 28585; KEGG R02331; MetaNetX MNXR101938

44. Sulfate Adenylyltransferase, EC 2.7.7.4
   ATP + H+ + sulfate → 5-adenylyl sulfate(2-) + Diphosphate  (cytosol)
   Genes: (L299_RS0118065 or L299_RS0124660 or L299_RS0119425 or L299_RS0127695) or (L299_RS0118070 or L299_RS0127690 or L299_RS0119420 or L299_RS0124655)
   KEGG R00529; MetaNetX MNXR104240

45. Adenylyl-Sulfate Kinase, EC 2.7.1.25
   5-adenylyl sulfate(2-) + ATP → ADP + H+ + Phosphoadenosine phosphosulfate  (cytosol)
   Genes: L299_RS0124655 or L299_RS0127690
   Rhea 24155; KEGG R00509; MetaNetX MNXR95159

46. Thymidylate Synthase, EC 2.1.1.45
   dUMP + 5,10-Methylenetetrahydrofolate → 7,8-Dihydrofolate + dTMP  (cytosol)
   Genes: L299_RS0100385
   KEGG R02101; MetaNetX MNXR104889

47. DTMP Kinase, EC 2.7.4.12, 2.7.4.13, 2.7.4.9
   ATP + dTMP → ADP + dTDP  (cytosol)
   Genes: L299_RS0101600
   Rhea 13520; KEGG R02094; MetaNetX MNXR97804

48. Nucleoside-Diphosphate Kinase (ATP:dTDP), EC 2.7.4.6
   ATP + dTDP ⇌ ADP + dTTP  (cytosol)
   Genes: L299_RS0119190
   Rhea 27685; KEGG R02093; MetaNetX MNXR101937

49. UMP Kinase, EC 2.7.4.14, 2.7.4.22, 2.7.4.4
   ATP + UMP ⇌ ADP + UDP  (cytosol)
   KEGG R00158; MetaNetX MNXR105118

50. ITPcytidine 5-phosphotransferase, EC 2.7.4.14
   Cytidine + ITP(3-) → CMP + H+ + IDP(3-)  (cytosol)
   Genes: L299_RS0101880
   MetaNetX MNXR73711

51. Nucleoside-Diphosphate Kinase (ATP:IDP), EC 2.7.4.6
   ATP + IDP(3-) ⇌ ADP + ITP(3-)  (cytosol)
   Genes: L299_RS0119190
   Rhea 30350; KEGG R00722; MetaNetX MNXR101941

Genes: L299_RS0114750, L299_RS0108420, L299_RS0130110, L299_RS0117535, L299_RS0130840, L299_RS0115210, L299_RS0103445, L299_RS0103405, L299_RS0126025, L299_RS0101850, L299_RS0124655, L299_RS0127690, L299_RS0128580, L299_RS0103435, L299_RS0101845, L299_RS0110485, L299_RS0110055, L299_RS0101880, L299_RS0123460, L299_RS0112100, L299_RS0103150, L299_RS0101600, L299_RS0112060, L299_RS0102720, L299_RS0131190, L299_RS0111870, L299_RS0129975, L299_RS0111865, L299_RS0129980, L299_RS0102690, L299_RS0106925, L299_RS0108670, L299_RS0119190, L299_RS0128170, L299_RS0119665, L299_RS0100935, L299_RS0100915, L299_RS36175, L299_RS0118065, L299_RS0124660, L299_RS0119425, L299_RS0127695, L299_RS0118070, L299_RS0119420, L299_RS0100385